Histidine metabolism in an organism or community that the file does not name
Subsystem of NT5068 (franciscozorrilla/melanie_screen_GEMs), a genome-scale metabolic model of an organism or community that the file does not name. It holds 9 reactions and 11 genes.
The model file names no subsystems; reactions are grouped by the subsystem or pathway that their identifiers have in BiGG, VMH, KEGG or MetaCyc, so a group may be only a fragment of its pathway.

reaction | equation | compartment | EC | gene rule | PMID
1-(5-phosphoribosyl)-5-[(5-phosphoribosylamino)methylideneamino)imidazole-4-carboxamide isomerase | 1-(5-Phosphoribosyl)-5-[(5-phosphoribosylamino)methylideneamino]imidazole-4-carboxamide <=> 5-[(5-phospho-1-deoxyribulos-1-ylamino)methylideneamino]-1-(5-phosphoribosyl)imidazole-4-carboxamide | cytosol | 5.3.1.16 | NZ_CP019962_1_959 | -
Imidazole-glycerol-3-phosphate synthase | L-Glutamine + 5-[(5-phospho-1-deoxyribulos-1-ylamino)methylideneamino]-1-(5-phosphoribosyl)imidazole-4-carboxamide => 5-Amino-1-(5-Phospho-D-ribosyl)imidazole-4-carboxamide + D-erythro-1-(Imidazol-4-yl)glycerol 3-phosphate + L-Glutamate + H+ | cytosol | 4.1.3.- | NZ_CP019962_1_958 or NZ_CP019962_1_960 or (NZ_CP019962_1_958 and NZ_CP019962_1_960) | -
Imidazoleglycerol-phosphate dehydratase | D-erythro-1-(Imidazol-4-yl)glycerol 3-phosphate => H2O + 3-(Imidazol-4-yl)-2-oxopropyl phosphate | cytosol | 4.2.1.19 | NZ_CP019962_1_961 | -
Histidinol-phosphate transaminase | L-Glutamate + 3-(Imidazol-4-yl)-2-oxopropyl phosphate => 2-Oxoglutarate + L-Histidinol phosphate | cytosol | 2.6.1.9 | NZ_CP019962_1_962 | -
Histidinol-phosphatase | H2O + L-Histidinol phosphate => L-Histidinol + Phosphate | cytosol | 3.1.3.15 | NZ_CP019962_1_2164 or NZ_CP019962_1_3084 or NZ_CP019962_1_961 | -
Histidinol dehydrogenase | H2O + L-Histidinol + 2 NAD+ => 3 H+ + L-Histidine + 2 NADH | cytosol | 1.1.1.23 | NZ_CP019962_1_963 | -
Phosphoribosylpyrophosphate synthetase | ATP + Alpha-D-Ribose 5-phosphate <=> AMP + H+ + 5-Phospho-alpha-D-ribose 1-diphosphate | cytosol | 2.7.6.1 | NZ_CP019962_1_1490 | -
ATP phosphoribosyltransferase | ATP + 5-Phospho-alpha-D-ribose 1-diphosphate => Diphosphate + 1-(5-Phosphoribosyl)-ATP | cytosol | 2.4.2.17 | NZ_CP019962_1_964 | -
Phosphoribosyl-ATP pyrophosphatase | H2O + 1-(5-Phosphoribosyl)-ATP => H+ + Diphosphate + 1-(5-Phosphoribosyl)-AMP | cytosol | 3.6.1.31 | NZ_CP019962_1_957 | -